One subsystem of Tepidimicrobiaceae_MAG_03__testmultiplegenomes_RAST_fbamodel_SEED_model (TheMEMOLab/SalmonMicrobialGenomeAtlas_SMGA), a genome-scale metabolic model of an organism or community that the file does not name: 6 reactions and 3 genes.
The model file names no subsystems; reactions are grouped by the subsystem or pathway that their identifiers have in BiGG, VMH, KEGG or MetaCyc, so a group may be only a fragment of its pathway.

- ATP + PAN → ADP + H+ + 4-phosphopantothenate in the cytosol_0. ATP:pantothenate 4'-phosphotransferase (EC 2.7.1.33), encoded by Tepidimicrobiaceae_MAG_03__testmultiplegenomes.RAST.CDS.392.
- ATP + N-Pantothenoylcysteine → ADP + H+ + (R)-4'-Phosphopantothenoyl-L-cysteine in the cytosol_0. ATP:pantothenate 4'-phosphotransferase (EC 2.7.1.33), encoded by Tepidimicrobiaceae_MAG_03__testmultiplegenomes.RAST.CDS.392.
- ATP + Pantetheine → ADP + H+ + Phosphopantetheine in the cytosol_0. ATP:pantothenate 4'-phosphotransferase (EC 2.7.1.33, 2.7.1.34), encoded by Tepidimicrobiaceae_MAG_03__testmultiplegenomes.RAST.CDS.392.
- ATP + Phosphopantetheine → PPi + Dephospho-CoA in the cytosol_0. ATP:pantetheine-4'-phosphate adenylyltransferase (EC 2.7.7.3), encoded by Tepidimicrobiaceae_MAG_03__testmultiplegenomes.RAST.CDS.885.
- ATP + Dephospho-CoA → ADP + CoA + H+ in the cytosol_0. ATP:dephospho-CoA 3'-phosphotransferase (EC 2.7.1.24), encoded by Tepidimicrobiaceae_MAG_03__testmultiplegenomes.RAST.CDS.2010.
- CoA + apo-ACP → ACP + Adenosine 3-5-bisphosphate in the cytosol_0. CoA:apo-[acyl-carrier-protein] pantetheinephosphotransferase (EC 2.7.8.-, 2.7.8.7), encoded by unknown gene.

Genes: Tepidimicrobiaceae_MAG_03__testmultiplegenomes.RAST.CDS.2010, Tepidimicrobiaceae_MAG_03__testmultiplegenomes.RAST.CDS.885, Tepidimicrobiaceae_MAG_03__testmultiplegenomes.RAST.CDS.392

Subsystem: Pantothenate and CoA biosynthesis